Path2Models BMID000000140570: Nitrogen metabolism
Organism: Sphingobium japonicum (strain NBRC 101211 / UT26S)
15 reactions and 27 genes.
The model assigns no subsystems; reactions are grouped by the KEGG pathway of their KEGG reaction, so a group may be only a fragment of its pathway. Arrows are two-way because the pipeline did not curate directions.

1. L-Glutamate:ammonia ligase (ADP-forming), EC 6.3.1.2
   H(+) + L-glutamine zwitterion + ADP + phosphate <-> NH4(+) + ATP + L-glutamate  (intracellular)
   Genes: SJA_C1_19370 or SJA_C1_21570 or MetaCyc_GHEL_1969_MONOMER

2. L-Glutamate:NADP+ oxidoreductase (transaminating), EC 1.4.1.13
   H(+) + 2-oxoglutarate + L-glutamine zwitterion + NADPH <-> NADP(+) + 2 L-glutamate  (intracellular)
   Genes: SJA_C1_02400 or SJA_C1_02420 or SJA_C1_08150 or SJA_C1_09190 or SJA_C1_15100 or SJA_P1_00940 or MetaCyc_GHEL_249_MONOMER or MetaCyc_GHEL_251_MONOMER

3. L-glutamate:NAD+ oxidoreductase (transaminating), EC 1.4.1.14
   H(+) + NADH(2-) + 2-oxoglutarate + L-glutamine zwitterion <-> NAD(+) + 2 L-glutamate  (intracellular)
   Genes: SJA_C1_02400 or SJA_C1_02420 or SJA_C1_08150 or SJA_C1_09190 or SJA_C1_15100 or SJA_P1_00940

4. L-glutamate:NAD+ oxidoreductase (deaminating), EC 1.4.1.2, 1.4.1.3, 1.4.1.4
   H2O + NAD(+) + L-glutamate <-> H(+) + NADH(2-) + NH4(+) + 2-oxoglutarate  (intracellular)
   Genes: SJA_C1_09190 or SJA_C1_02400 or SJA_C1_02420 or SJA_C1_08150 or MetaCyc_GHEL_933_MONOMER

5. L-Glutamate:NADP+ oxidoreductase (deaminating), EC 1.4.1.13, 1.4.1.2, 1.4.1.3, 1.4.1.4
   H2O + NADP(+) + L-glutamate <-> H(+) + NH4(+) + 2-oxoglutarate + NADPH  (intracellular)
   Genes: SJA_C1_02400 or SJA_C1_02420 or SJA_C1_08150 or SJA_C1_09190 or MetaCyc_GHEL_249_MONOMER or MetaCyc_GHEL_251_MONOMER

6. NIRBD-RXN.c, EC 1.6.6.-, 1.7.1.4
   5 H(+) + 3 NADH(2-) + nitrite <-> NH4(+) + 2 H2O + 3 NAD(+)  (intracellular)
   Genes: SJA_C1_28540 or SJA_C1_28550

7. nitrite:NAD+ oxidoreductase, EC 1.17.3.2, 1.7.1.1, 1.7.1.2
   H(+) + NADH(2-) + nitrate <-> nitrite + H2O + NAD(+)  (intracellular)
   Genes: SJA_C1_28530 or MetaCyc_GHEL_3360_MONOMER

8. nitrite:acceptor oxidoreductase, EC 1.7.99.4
   nitrite + H2O + an oxidized electron acceptor <-> nitrate + AH2  (intracellular)
   Genes: SJA_C1_28530 or MetaCyc_GHEL_3360_MONOMER

9. nitrite:ferredoxin oxidoreductase, EC 1.7.7.2
   nitrite + 2 oxidized ferredoxin + H2O <-> 2 reduced ferredoxin + nitrate  (intracellular)
   Genes: SJA_C1_28530 or MetaCyc_GHEL_3360_MONOMER or MetaCyc_GHEL_2904_MONOMER

10. Ammonia:ferredoxin oxidoreductase, EC 1.7.7.1
   7 H(+) + nitrite + 6 reduced ferredoxin <-> NH4(+) + 6 oxidized ferredoxin + 2 H2O  (intracellular)
   Genes: SJA_C1_28540 or SJA_C1_28550 or MetaCyc_GHEL_1607_MONOMER

11. Nitrite reductase (NAD(P)H), EC 1.7.1.4
   5 H(+) + nitrite + 3 NADPH <-> NH4(+) + 2 H2O + 3 NADP(+)  (intracellular)
   Genes: SJA_C1_28540 or SJA_C1_28550 or MetaCyc_GHEL_2905_MONOMER or MetaCyc_GHEL_2906_MONOMER

12. nitrite:NADP+ oxidoreductase, EC 1.7.1.1, 1.7.1.2, 1.7.1.3
   H(+) + nitrate + NADPH <-> nitrite + H2O + NADP(+)  (intracellular)
   Genes: SJA_C1_28530 or MetaCyc_GHEL_3360_MONOMER

13. ethylnitronate:oxygen 2-oxidoreductase (nitrite-forming), EC 1.13.12.16
   H(+) + nitrite + H2O + flavin mononucleotide + acetaldehyde <-> FMNH2 + nitroethane + dioxygen  (intracellular)
   Genes: SJA_C1_19380 or SJA_C1_32700 or SJA_C2_05140

14. ammonia:ferricytochrome-c oxidoreductase, EC 1.7.2.2
   6 H(+) + nitrite + 6 ferrocytochrome c <-> NH4(+) + 2 H2O + 6 ferricytochrome c  (intracellular)
   Genes: SJA_C1_28540 or SJA_C1_28550

15. carbonate hydro-lyase (carbon-dioxide-forming), EC 1.6.5.4, 4.2.1.1
   H(+) + bicarbonate <-> CO(2) + H2O  (intracellular)
   Genes: SJA_C1_16800 or SJA_C1_25820 or MetaCyc_GHEL_1706_MONOMER or MetaCyc_GHEL_2630_MONOMER